One subsystem of Path2Models BMID000000140772, a genome-scale metabolic model of Salmonella newport (strain SL254): 2 reactions and 5 genes.
The model assigns no subsystems; reactions are grouped by the KEGG pathway of their KEGG reaction, so a group may be only a fragment of its pathway. Arrows are two-way because the pipeline did not curate directions.

- 2-oxoglutarate + L-tyrosine zwitterion ⇌ 3-(4-hydroxyphenyl)pyruvate + L-glutamate in the intracellular. L-tyrosine:2-oxoglutarate aminotransferase (EC 2.6.1.1, 2.6.1.5, 2.6.1.57, 2.6.1.9), encoded by SNSL254_A1031 or SNSL254_A2252 or SNSL254_A4592.
- prephenate + NAD(+) ⇌ NADH(2-) + CO(2) + 3-(4-hydroxyphenyl)pyruvate in the intracellular. Prephenate:NAD+ oxidoreductase(decarboxylating) (EC 1.3.1.12, 1.3.1.43, 1.3.1.52), encoded by SNSL254_A2882 or MetaCyc_GH9O_3372_MONOMER.

Genes: SNSL254_A1031, SNSL254_A2252, SNSL254_A4592, SNSL254_A2882, MetaCyc_GH9O_3372_MONOMER

Subsystem: Novobiocin biosynthesis